Cardiolipin Biosynthesis CL(18:1(9Z)/20:2(11Z,14Z)/22:5(7Z,10Z,13Z,16Z,19Z)/18:0) (SMP0653949)

Organism: Rattus norvegicus
Category: Metabolite Pathway / Metabolic
Propagated by homology from SMP0215314

Summary
Cardiolipin (CL) is an important component of the inner mitochondrial membrane where it constitutes about 20% of the total lipid composition. It is essential for the optimal function of numerous enzymes that are involved in mitochondrial energy metabolism (Wikipedia). Cardiolipin biosynthesis occurs mainly in the mitochondria, but there also exists an alternative synthesis route for CDP-diacylglycerol that takes place in the endoplasmic reticulum. This second route may supplement this pathway. All membrane-localized enzymes are coloured dark green in the image. First, dihydroxyacetone phosphate (or glycerone phosphate) from glycolysis is used by the cytosolic enzyme glycerol-3-phosphate dehydrogenase [NAD(+)] to synthesize sn-glycerol 3-phosphate. Second, the mitochondrial outer membrane enzyme glycerol-3-phosphate acyltransferase esterifies an acyl-group to the sn-1 position of sn-glycerol 3-phosphate to form 1-acyl-sn-glycerol 3-phosphate (lysophosphatidic acid or LPA). Third, the enzyme 1-acyl-sn-glycerol-3-phosphate acyltransferase converts LPA into phosphatidic acid (PA or 1,2-diacyl-sn-glycerol 3-phosphate) by esterifying an acyl-group to the sn-2 position of the glycerol backbone. PA is then transferred to the inner mitochondrial membrane to continue cardiolipin synthesis. Fourth, magnesium-dependent phosphatidate cytidylyltransferase catalyzes the conversion of PA into CDP-diacylglycerol. Fifth, CDP-diacylglycerol--glycerol-3-phosphate 3-phosphatidyltransferase synthesizes phosphatidylglycerophosphate (PGP). Sixth, phosphatidylglycerophosphatase and protein-tyrosine phosphatase dephosphorylates PGP to form phosphatidylglycerol (PG). Last, cardiolipin synthase catalyzes the synthesis of cardiolipin by transferring a phosphatidyl group from a second CDP-diacylglycerol to PG. It requires a divalent metal cation cofactor.

References
PMID 15057822, PMID 22673903, PMID 15489334, PMID 15632090